Transport in an organism or community that the file does not name (part 2 of 2)
Subsystem of SRR9275002.asm1 (Gibbons-Lab/2021_microbiome_course_data), a genome-scale metabolic model of an organism or community that the file does not name. It holds 165 reactions and 106 genes.
The model file names no subsystems; reactions are grouped by the subsystem or pathway that their identifiers have in BiGG, VMH, KEGG or MetaCyc, so a group may be only a fragment of its pathway.

- D-Malate [extracellular space] <=> D-Malate [cytosol]. D-Malate transport (transport mechanism unknown - evidence from biolog data), no gene assigned.
- ATP [cytosol] + H2O [cytosol] + Mannobiose (beta-1,4) [extracellular space] => ADP [cytosol] + H+ [cytosol] + Mannobiose (beta-1,4) [cytosol] + Phosphate [cytosol]. Mannobiose transport via ABC transporter, encoded by k141_33_5 and k141_57_67 and k141_66_93. MetaNetX MNXR101393.
- ATP [cytosol] + H2O [cytosol] + Mannotriose (beta-1,4) [extracellular space] => ADP [cytosol] + H+ [cytosol] + Mannotriose (beta-1,4) [cytosol] + Phosphate [cytosol]. Mannotriose transport via ABC transporter, encoded by k141_33_5 and k141_57_67 and k141_66_93. MetaNetX MNXR101398.
- D-Mannose [extracellular space] + Phosphoenolpyruvate [cytosol] => D-Mannose 6-phosphate [cytosol] + Pyruvate [cytosol]. D-mannose transport via PEP:Pyr PTS, encoded by k141_46_70. MetaNetX MNXR101401.
- ATP [cytosol] + H2O [cytosol] + Melibiose [extracellular space] => ADP [cytosol] + H+ [cytosol] + Melibiose [cytosol] + Phosphate [cytosol]. Melibiose transport via ABC system (import), encoded by k141_77_96. MetaNetX MNXR138586.
- ATP [cytosol] + H2O [cytosol] + D-Methionine [extracellular space] => ADP [cytosol] + H+ [cytosol] + D-Methionine [cytosol] + Phosphate [cytosol]. D-methionine transport via ABC system, encoded by k141_1_17 or (k141_1_16 and k141_1_17) or (k141_1_17 and k141_68_10) or (k141_1_16 and k141_1_17 and k141_1_18) or (k141_41_111 and k141_41_57 and k141_47_33). Rhea 29767, 29768; MetaNetX MNXR101472.
- ATP [cytosol] + H2O [cytosol] + L-Methionine Sulfoxide [extracellular space] => ADP [cytosol] + H+ [cytosol] + L-Methionine Sulfoxide [cytosol] + Phosphate [cytosol]. L-Methionine S-oxide transport via ABC system, encoded by k141_1_16 or (k141_1_16 and k141_1_18).
- ATP [cytosol] + H2O [cytosol] + L-methionine-R-sulfoxide [extracellular space] => ADP [cytosol] + H+ [cytosol] + L-methionine-R-sulfoxide [cytosol] + Phosphate [cytosol]. L-Methionine R-oxide transport via ABC system, encoded by k141_1_16 or (k141_1_16 and k141_1_18).
- ATP [cytosol] + H2O [cytosol] + L methionine R oxide [extracellular space] => ADP [cytosol] + H+ [cytosol] + L methionine R oxide [cytosol] + Phosphate [cytosol]. L methionine R oxide transport via ABC system, encoded by k141_1_17 or (k141_41_111 and k141_41_57 and k141_47_33). MetaNetX MNXR101487.
- ATP [cytosol] + H2O [cytosol] + L Methionine S oxide [extracellular space] => ADP [cytosol] + H+ [cytosol] + L Methionine S oxide [cytosol] + Phosphate [cytosol]. L methionine S oxide transport via ABC system, encoded by k141_1_17 or (k141_41_111 and k141_41_57 and k141_47_33). MetaNetX MNXR101482.
- ATP [cytosol] + H2O [cytosol] + L-Methionine [extracellular space] => ADP [cytosol] + H+ [cytosol] + L-Methionine [cytosol] + Phosphate [cytosol]. L-methionine transport via ABC system, encoded by k141_1_16 or k141_1_17 or k141_41_111 or k141_41_57 or k141_47_34 or (k141_1_16 and k141_1_17) or (k141_1_16 and k141_1_17 and k141_1_18) or (k141_41_111 and k141_41_57 and k141_47_33). Rhea 29779, 29780; MetaNetX MNXR101489.
- D-Mannitol [extracellular space] + Phosphoenolpyruvate [cytosol] => D-Mannitol 1-phosphate [cytosol] + Pyruvate [cytosol]. Mannitol transport via PEP:Pyr PTS, encoded by k141_46_70. MetaNetX MNXR101677.
- ATP [cytosol] + H2O [cytosol] + Methanesulfonate [extracellular space] => ADP [cytosol] + H+ [cytosol] + Methanesulfonate [cytosol] + Phosphate [cytosol]. Methanesulfonate transport via ABC system, encoded by k141_68_24. MetaNetX MNXR101741.
- ATP [cytosol] + H2O [cytosol] + Nickel [extracellular space] => ADP [cytosol] + H+ [cytosol] + Nickel [cytosol] + Phosphate [cytosol]. Nickel transport via ABC system (EC 3.6.3.24), encoded by k141_1_17 or k141_66_135 or (k141_66_135 and k141_66_94). Rhea 15557, 15558; MetaNetX MNXR101959.
- Oxalate [extracellular space] <=> Oxalate [cytosol]. OXAt_1, no gene assigned.
- H+ [extracellular space] + L-Phenylalanine [extracellular space] => H+ [cytosol] + L-Phenylalanine [cytosol]. L phenylalanine reversible transport via proton symport, encoded by k141_74_61 or k141_77_175 or (k141_74_61 and k141_77_175). Rhea 28923, 28924; MetaNetX MNXR102635.
- ATP [cytosol] + H2O [cytosol] + Phosphate [extracellular space] => ADP [cytosol] + H+ [cytosol] + 2 Phosphate [cytosol]. Phosphate transport via ABC system (EC 3.6.3.27), encoded by k141_68_10 or k141_68_11 or k141_68_9 or (k141_68_10 and k141_68_11) or (k141_68_11 and k141_68_9) or (k141_68_10 and k141_68_11 and k141_68_8) or (k141_68_10 and k141_68_11 and k141_68_9) or (k141_68_10 and k141_68_11 and k141_68_8 and k141_68_9). Rhea 24440, 24441; MetaNetX MNXR102870.
- Propanoyl phosphate [extracellular space] <=> Propanoyl phosphate [cytosol]. Propanoyl phosphate transport (transport mechanism unknown - evidence from biolog data), no gene assigned.
- ATP [cytosol] + H2O [cytosol] + Diphosphate [extracellular space] => ADP [cytosol] + H+ [cytosol] + Phosphate [cytosol] + Diphosphate [cytosol]. Diphosphate transport in via ABC system, encoded by k141_68_11. MetaNetX MNXR103111.
- H+ [extracellular space] + Diphosphate [extracellular space] => H+ [cytosol] + Diphosphate [cytosol]. Diphosphate transporter,, encoded by k141_57_28.
- ATP [cytosol] + H2O [cytosol] + Proline-histidine-glutamine tripeptide [extracellular space] => ADP [cytosol] + H+ [cytosol] + Phosphate [cytosol] + Proline-histidine-glutamine tripeptide [cytosol]. Tripeptide Opp3 transport, encoded by k141_66_133 and k141_66_93 and k141_66_95.
- ATP [cytosol] + H2O [cytosol] + L-Proline [extracellular space] => ADP [cytosol] + H+ [cytosol] + Phosphate [cytosol] + L-Proline [cytosol]. L-proline transport via ABC system, encoded by k141_41_111 or k141_41_57 or k141_47_34 or k141_57_33. Rhea 29815, 29816; MetaNetX MNXR103210.
- ATP [cytosol] + H2O [cytosol] + Putrescine [extracellular space] => ADP [cytosol] + H+ [cytosol] + Phosphate [cytosol] + Putrescine [cytosol]. Putrescine transport via ABC system (EC 3.6.3.31), encoded by k141_51_16 or k141_87_9 or (k141_46_82 and k141_87_9). Rhea 29995, 29996; MetaNetX MNXR103338.
- Agmatine [periplasm] + Putrescine [cytosol] <=> Agmatine [cytosol] + Putrescine [periplasm]. Agmatine/putrescine antiporter (periplasm), encoded by k141_74_61. MetaNetX MNXR95553.
- H+ [extracellular space] + Riboflavin C17H20N4O6 [extracellular space] => H+ [cytosol] + Riboflavin C17H20N4O6 [cytosol]. Riboflavin transport in via proton symport, encoded by k141_41_89. MetaNetX MNXR104030.
- L-Rhamnose [extracellular space] <=> L-Rhamnose [cytosol]. L-Rhamnose transport (transport mechanism unknown - evidence from biolog data), no gene assigned.
- ATP [cytosol] + H2O [cytosol] + L-Rhamnose [extracellular space] => ADP [cytosol] + H+ [cytosol] + Phosphate [cytosol] + L-Rhamnose [cytosol]. L-rhamnose transport (ATP-dependent), encoded by k141_66_133 and k141_66_136 and k141_66_93. MetaNetX MNXR104040.
- ATP [cytosol] + H2O [cytosol] + Serine-glutamine-glycine tripeptide [extracellular space] => ADP [cytosol] + H+ [cytosol] + Phosphate [cytosol] + Serine-glutamine-glycine tripeptide [cytosol]. Tripeptide transport, encoded by k141_66_133 and k141_66_93 and k141_66_95.
- ATP [cytosol] + H2O [cytosol] + L-Serine [periplasm] => ADP [cytosol] + H+ [cytosol] + Phosphate [cytosol] + L-Serine [cytosol]. L-serine transport via ABC system (periplasm), encoded by k141_77_11 and k141_77_12 and k141_77_13 and k141_77_14. MetaNetX MNXR104351.
- H+ [extracellular space] + L-Serine [extracellular space] => H+ [cytosol] + L-Serine [cytosol]. L serine reversible transport via proton symport, encoded by k141_74_61. Rhea 28887, 28888; MetaNetX MNXR104352.
- H+ [extracellular space] + Shikimate [extracellular space] => H+ [cytosol] + Shikimate [cytosol]. SKMt2, encoded by k141_46_176. Rhea 28971, 28972; MetaNetX MNXR104393.
- ATP [cytosol] + H2O [cytosol] + Iron bound extracellular staphyloferrin B [extracellular space] => ADP [cytosol] + Fe2+ [cytosol] + H+ [cytosol] + Phosphate [cytosol] + Staphyloferrin B [cytosol]. Siderophore Mediated Iron Acquisition: Staphyloferrin A transport via ABC, encoded by k141_57_33.
- Staphyloferrin B [cytosol] => Staphyloferrin B [extracellular space]. STFRNBt, no gene assigned.
- ATP [cytosol] + H2O [cytosol] + Iron bound extracellular staphyloferrin A [extracellular space] => ADP [cytosol] + Fe2+ [cytosol] + H+ [cytosol] + Phosphate [cytosol] + Staphyloferrin A [cytosol]. Siderophore Mediated Iron Acquisition: Staphyloferrin B transport via ABC, encoded by k141_57_33.
- ATP [cytosol] + H2O [cytosol] + Staphyloferrin A [cytosol] => ADP [cytosol] + H+ [cytosol] + Phosphate [cytosol] + Staphyloferrin A [extracellular space]. Siderophore Mediated Iron Acquisition: Staphyloferrin A export, encoded by k141_57_33.
- ATP [cytosol] + H2O [cytosol] + Spermidine [extracellular space] => ADP [cytosol] + H+ [cytosol] + Phosphate [cytosol] + Spermidine [cytosol]. Spermidine transport via ABC system (EC 3.6.3.31), encoded by k141_46_82 or k141_51_16 or k141_87_9. Rhea 29999, 30000; MetaNetX MNXR104494.
- ATP [cytosol] + H2O [cytosol] + Sucrose [periplasm] => ADP [cytosol] + H+ [cytosol] + Phosphate [cytosol] + Sucrose [cytosol]. Sucrose ABC transporter (periplasm), encoded by k141_41_76 and k141_46_82 and k141_8_6. MetaNetX MNXR104639.
- Phosphoenolpyruvate [cytosol] + Sucrose [extracellular space] => Pyruvate [cytosol] + Sucrose 6-phosphate [cytosol]. Sucrose transport via PEP:Pyr PTS, encoded by k141_46_70 or k141_77_103 or (k141_46_70 and k141_77_103). MetaNetX MNXR104643.
- ATP [cytosol] + H2O [cytosol] + Sulfate [extracellular space] => ADP [cytosol] + H+ [cytosol] + Phosphate [cytosol] + Sulfate [cytosol]. Sulfate transport via ABC system (EC 3.6.3.25), encoded by k141_29_179 or k141_87_9 or (k141_77_29 and k141_87_9). Rhea 10192, 10193; MetaNetX MNXR104655.
- Sulfur [extracellular space] <=> Sulfur [cytosol]. Sulfur diffusion, spontaneous (no gene). MetaNetX MNXR138845.
- Succinate [cytosol] + L-tartrate [extracellular space] <=> Succinate [extracellular space] + L-tartrate [cytosol]. Tartrate/succinate antiporter, no gene assigned. Rhea 29259, 29260; MetaNetX MNXR104723.
- ATP [cytosol] + H2O [cytosol] + Taurine [extracellular space] => ADP [cytosol] + H+ [cytosol] + Phosphate [cytosol] + Taurine [cytosol]. Taurine transport via ABC system (EC 3.6.3.36), encoded by k141_68_24 or k141_73_32. Rhea 14613, 14614; MetaNetX MNXR104732.
- ATP [cytosol] + H2O [cytosol] + Thiamin [extracellular space] => ADP [cytosol] + H+ [cytosol] + Phosphate [cytosol] + Thiamin [cytosol]. Thiamine transport via ABC system, encoded by k141_29_112. MetaNetX MNXR138862.
- H+ [extracellular space] + L-Threonine [extracellular space] => H+ [cytosol] + L-Threonine [cytosol]. L threonine reversible transport via proton symport, encoded by k141_74_61. Rhea 28883, 28884; MetaNetX MNXR104850.
- ATP [cytosol] + H2O [cytosol] + Trehalose [extracellular space] => ADP [cytosol] + H+ [cytosol] + Phosphate [cytosol] + Trehalose [cytosol]. Trehalose  transport via ABC system, encoded by k141_74_30 or (k141_46_83 and k141_8_6). MetaNetX MNXR104930.
- Phosphoenolpyruvate [cytosol] + Trehalose [extracellular space] => Pyruvate [cytosol] + Alpha,alpha'-Trehalose 6-phosphate [cytosol]. Trehalose transport via PEP:Pyr PTS (EC 2.7.1.69), encoded by k141_46_70. MetaNetX MNXR104931.
- H+ [extracellular space] + L-Tryptophan [extracellular space] => H+ [cytosol] + L-Tryptophan [cytosol]. L tryptophan reversible transport via proton symport, encoded by k141_74_61. Rhea 28879, 28880; MetaNetX MNXR104950.
- ATP [cytosol] + H2O [cytosol] + Thiosulfate [extracellular space] => ADP [cytosol] + H+ [cytosol] + Phosphate [cytosol] + Thiosulfate [cytosol]. Thiosulfate transport via ABC system (EC 3.6.3.25), encoded by k141_29_179. Rhea 29871, 29872; MetaNetX MNXR104964.
- H+ [extracellular space] + L-Tyrosine [extracellular space] => H+ [cytosol] + L-Tyrosine [cytosol]. L tyrosine reversible transport via proton symport, encoded by k141_74_61. Rhea 28875, 28876; MetaNetX MNXR105003.
- H+ [extracellular space] + Urate [extracellular space] => H+ [cytosol] + Urate [cytosol]. Urate permease, encoded by k141_57_43. MetaNetX MNXR105146.
- H+ [extracellular space] + Uracil [extracellular space] => H+ [cytosol] + Uracil [cytosol]. Uracil transport in via proton symport, encoded by k141_57_22. Rhea 29239, 29240; MetaNetX MNXR105148.
- ATP [cytosol] + H2O [cytosol] + L-Valine [extracellular space] => ADP [cytosol] + H+ [cytosol] + Phosphate [cytosol] + L-Valine [cytosol]. L-valine transport via ABC system, encoded by k141_41_111 or k141_41_57 or k141_47_34 or (k141_77_11 and k141_77_12 and k141_77_13 and k141_77_14). Rhea 29803, 29804; MetaNetX MNXR105187.
- H+ [extracellular space] + L-Valine [extracellular space] => H+ [cytosol] + L-Valine [cytosol]. L valine reversible transport via proton symport, encoded by k141_13_49 or k141_47_66 or k141_77_67 or (k141_77_67 and k141_77_68). MetaNetX MNXR105188.
- H+ [extracellular space] + Xanthine [extracellular space] => H+ [cytosol] + Xanthine [cytosol]. Xanthine transport in via proton symport, encoded by k141_57_43. Rhea 29663, 29664; MetaNetX MNXR105227.
- ATP [cytosol] + H2O [cytosol] + Xylotriose [extracellular space] => ADP [cytosol] + H+ [cytosol] + Phosphate [cytosol] + Xylotriose [cytosol]. Xylotriose ABC transport, encoded by k141_57_48. MetaNetX MNXR105250.
- ATP [cytosol] + H2O [cytosol] + Xylan (4 backbone units, 1 glcur side chain) [extracellular space] => ADP [cytosol] + H+ [cytosol] + Phosphate [cytosol] + Xylan (4 backbone units, 1 glcur side chain) [cytosol]. Oligo-xylan ABC transport, encoded by k141_57_48 or (k141_33_5 and k141_66_133 and k141_66_93). MetaNetX MNXR105251.
- ATP [cytosol] + H2O [cytosol] + Xylobiose [extracellular space] => ADP [cytosol] + H+ [cytosol] + Phosphate [cytosol] + Xylobiose [cytosol]. Xylobiose ABC transport, encoded by k141_57_48. MetaNetX MNXR105252.
- ATP [cytosol] + H2O [cytosol] + D-Xylose [extracellular space] => ADP [cytosol] + H+ [cytosol] + Phosphate [cytosol] + D-Xylose [cytosol]. D-xylose transport via ABC system, encoded by k141_57_48 or (k141_41_98 and k141_77_41) or (k141_33_5 and k141_66_133 and k141_66_93). Rhea 29899, 29900; MetaNetX MNXR105268.
- H+ [extracellular space] + D-Xylose [extracellular space] => H+ [cytosol] + D-Xylose [cytosol]. D-xylose transport in via proton symport, encoded by k141_74_31 or k141_77_104. Rhea 28959, 28960; MetaNetX MNXR105271.
- Folate [extracellular space] => Folate [cytosol]. Facilitated diffusion, encoded by k141_41_89. MetaNetX MNXR105408.
- R Acetoin [extracellular space] + ATP [cytosol] + H2O [cytosol] => R Acetoin [cytosol] + ADP [cytosol] + H+ [cytosol] + Phosphate [cytosol]. Acetoin transport via ABC system, encoded by k141_24_10 or (k141_29_177 and k141_29_179 and k141_29_80). MetaNetX MNXR95424.
- R Acetoin [cytosol] + ATP [cytosol] + H2O [cytosol] => R Acetoin [extracellular space] + ADP [cytosol] + H+ [cytosol] + Phosphate [cytosol]. Acetoin efflux  via ABC system, encoded by k141_29_177 and k141_29_179 and k141_29_80. MetaNetX MNXR95425.
- Cadmium [cytosol] + H+ [extracellular space] + Potassium [extracellular space] => Cadmium [extracellular space] + H+ [cytosol] + Potassium [cytosol]. Cadminum transport out via antiport, encoded by k141_66_165. MetaNetX MNXR96498.
- Potassium [extracellular space] <=> Potassium [cytosol]. Potassium transport via uniport (facilitated diffusion), encoded by k141_50_10. Rhea 29463, 29464; MetaNetX MNXR100950.
- Potassium [cytosol] + Ammonium [extracellular space] => Potassium [extracellular space] + Ammonium [cytosol]. Ammonium transport out via K+ antiport, encoded by k141_46_94. MetaNetX MNXR101952.
- ATP [cytosol] + H2O [cytosol] + Potassium [extracellular space] => ADP [cytosol] + H+ [cytosol] + Potassium [cytosol] + Phosphate [cytosol]. Potassium ABC transporter (EC 3.6.3.10, 3.6.3.12), encoded by k141_78_19 or k141_78_20 or (k141_78_19 and k141_78_20) or (k141_78_18 and k141_78_19 and k141_78_20). Rhea 16777, 16778; MetaNetX MNXR100657.
- H+ [extracellular space] + Potassium [extracellular space] + Zinc [cytosol] => H+ [cytosol] + Potassium [cytosol] + Zinc [extracellular space]. Zinc transport out via antiport, encoded by k141_66_165. MetaNetX MNXR105279.
- ATP [cytosol] + H2O [cytosol] + Zinc [extracellular space] => ADP [cytosol] + H+ [cytosol] + Phosphate [cytosol] + Zinc [cytosol]. Zinc transport via ABC system (EC 3.6.3.5), encoded by k141_29_40 or k141_29_80 or k141_33_1 or k141_46_68 or k141_73_32. Rhea 29795, 29796; MetaNetX MNXR105281.
- Co2+ [cytosol] <=> Co2+ [extracellular space]. Cobalt (Co+2) transport via diffusion (extracellular to cytoplasm), encoded by k141_66_33. Rhea 28578, 28579; MetaNetX MNXR96821.
- ATP [cytosol] + Co2+ [extracellular space] + H2O [cytosol] => ADP [cytosol] + Co2+ [cytosol] + H+ [cytosol] + Phosphate [cytosol]. Cobalt transport via ABC system, encoded by k141_29_112 or k141_41_89 or k141_73_36. Rhea 32779, 32780; MetaNetX MNXR96862.
- ATP [cytosol] + Copper [extracellular space] + H2O [cytosol] => ADP [cytosol] + Copper [cytosol] + H+ [cytosol] + Phosphate [cytosol]. Copper transport via ABC system (EC 3.6.3.4), encoded by k141_46_68. Rhea 10376, 10377; MetaNetX MNXR96952.
- ATP [cytosol] + Copper [cytosol] + H2O [cytosol] => ADP [cytosol] + Copper [extracellular space] + H+ [cytosol] + Phosphate [cytosol]. Copper export via ATPase (EC 3.6.3.4), encoded by k141_46_68. Rhea 10376, 10377; MetaNetX MNXR96950.
- ATP [cytosol] + H2O [cytosol] + Magnesium [extracellular space] => ADP [cytosol] + H+ [cytosol] + Magnesium [cytosol] + Phosphate [cytosol]. Magnesium transport via ABC system (EC 3.6.3.2), encoded by k141_66_33. Rhea 10260, 10261; MetaNetX MNXR101505.
- Magnesium [cytosol] <=> Magnesium [extracellular space]. Magnesium transport in/out via permease (no H+), encoded by k141_44_30 or k141_66_33. Rhea 29827, 29828; MetaNetX MNXR101507.
- ATP [cytosol] + H2O [cytosol] + Manganese [extracellular space] => ADP [cytosol] + H+ [cytosol] + Manganese [cytosol] + Phosphate [cytosol]. Manganese transport via ABC system (EC 3.6.3.35), encoded by k141_13_62 or k141_29_40 or k141_29_80. Rhea 17365, 17366; MetaNetX MNXR101680.
- ATP [cytosol] + H2O [cytosol] + Manganese [cytosol] => ADP [cytosol] + H+ [cytosol] + Manganese [extracellular space] + Phosphate [cytosol]. T0034b (EC 3.6.3.35), encoded by k141_29_40.
- H+ [extracellular space] + Manganese [extracellular space] => H+ [cytosol] + Manganese [cytosol]. Manganese transport in via proton symport, encoded by k141_51_2. Rhea 29007, 29008; MetaNetX MNXR101681.
- 2 H+ [extracellular space] + Manganese [cytosol] => 2 H+ [cytosol] + Manganese [extracellular space]. Mn2t, encoded by k141_51_2.
- ATP [cytosol] + H2O [cytosol] + Molybdate [extracellular space] => ADP [cytosol] + H+ [cytosol] + Molybdate [cytosol] + Phosphate [cytosol]. Molybdate transport via ABC system (EC 3.6.3.29), encoded by k141_41_83. Rhea 22020, 22021; MetaNetX MNXR101689.
- ATP [cytosol] + H2O [cytosol] + Molybdate [cytosol] => ADP [cytosol] + H+ [cytosol] + Molybdate [extracellular space] + Phosphate [cytosol]. T06232b (EC 3.6.3.29), encoded by k141_41_83.
- ATP [cytosol] + H2O [cytosol] + D-Ribose [extracellular space] => ADP [cytosol] + H+ [cytosol] + Phosphate [cytosol] + D-Ribose [cytosol]. D-ribose transport via ABC system (EC 3.6.3.17), encoded by (k141_41_96 and k141_77_42) or (k141_41_97 and k141_77_42) or (k141_46_83 and k141_74_30) or (k141_46_83 and k141_8_6) or (k141_41_96 and k141_41_98 and k141_41_99) or (k141_41_96 and k141_41_99 and k141_77_42) or (k141_41_97 and k141_41_99 and k141_77_42) or (k141_51_11 and k141_74_30 and k141_77_29 and k141_8_6). Rhea 29903, 29904; MetaNetX MNXR104034.
- ATP [cytosol] + H2O [cytosol] + D-Ribose [cytosol] => ADP [cytosol] + H+ [cytosol] + Phosphate [cytosol] + D-Ribose [extracellular space]. D ribose transport out via ABC system, encoded by k141_41_96 and k141_41_99 and k141_77_42. Rhea 29903, 29904; MetaNetX MNXR104035.